L_rhamnosus_GG (BioSystemsUM/lab_models): Methionine Metabolism
Organism: an organism or community that the file does not name
11 reactions and 10 genes.
The model file names no subsystems; reactions are grouped by the subsystem or pathway that their identifiers have in BiGG, VMH, KEGG or MetaCyc, so a group may be only a fragment of its pathway.

reaction | equation | compartment | EC | gene rule | PMID
S-adenosylhomocysteine nucleosidase | S-Adenosyl-L-homocysteine + H2O => Adenine + S-Ribosyl-L-homocysteine | cytoplasm | 3.2.2.9 | LG02007 [LGG_02007] | -
S-ribosylhomocysteine cleavage enzyme | S-Ribosyl-L-homocysteine => 4,5-dihydroxy-2,3-pentanedione + L-Homocysteine | cytoplasm | 4.4.1.21 | LG00750 [LGG_00750] | -
4,5-dihydroxy-2,3-pentanedione cyclization (spontaneous) | 4,5-dihydroxy-2,3-pentanedione => (2R,4S)-2-methyl-2,4-dihydroxydihydrofuran-3-one | cytoplasm | - | - | -
(2R,4S)-2-methyl-2,3,3,4-tetrahydroxytetrahydrofuran synthesis (spontaneous) | H2O + (2R,4S)-2-methyl-2,4-dihydroxydihydrofuran-3-one => (2R,4S)-2-methyl-2,3,3,4-tetrahydroxytetrahydrofuran | cytoplasm | - | - | -
Methionine synthase | 5-Methyltetrahydrofolate + L-Homocysteine => H+ + L-Methionine + 5,6,7,8-Tetrahydrofolate | cytoplasm | 2.1.1.13 | LG00749 [LGG_00749] or LG00597 [LGG_00597] | -
Methionine adenosyltransferase | ATP + H2O + L-Methionine => S-Adenosyl-L-methionine + Phosphate + Diphosphate | cytoplasm | 2.5.1.6 | LG00842 [LGG_00842] | -
5-methyltetrahydropteroyltriglutamate---homocysteine S-methyltransferase | L-Homocysteine + 5 Methyltetrahydropteroyltri L glutamate C25H36N8O12 => Tetrahydropteroyltri L glutamate C24H34N8O12 + L-Methionine | cytoplasm | 2.1.1.14 | LG00749 [LGG_00749] | -
Homoserine O trans acetylase | Acetyl-CoA + L-Homoserine <=> O Acetyl L homoserine + CoA | cytoplasm | 2.3.1.31 | LG02288 [LGG_02288] | -
Metb1 (rev) | O Acetyl L homoserine + L-Cysteine => Acetate + L-Cystathionine + H+ | cytoplasm | 2.5.1.48 | - | -
Cystathione b lyase | L-Cystathionine + H2O => Ammonium + L-Homocysteine + Pyruvate | cytoplasm | 4.4.1.8 | LG00857 [LGG_00857] or LG01535 [LGG_01535] or LG00351 [LGG_00351] | -
Cystathionine g lyase | L-Cystathionine + H2O => 2-Oxobutanoate + Ammonium + L-Cysteine | cytoplasm | 4.4.1.1 | LG00571 [LGG_00571] | -

Genes: LG00842, LG00857, LG01535, LG00351, LG02007, LG00749, LG00597, LG02288, LG00571, LG00750